One subsystem of B_wexlerae (DriesClose/Validation-PaRMMoSaHN), a genome-scale metabolic model of an organism or community that the file does not name: 10 reactions and 3 genes.

1. L-Tryptophan:2-oxoglutarate aminotransferase, EC 2.6.1.1, 2.6.1.57, 2.6.1.27
   2-Oxoglutarate + L-Tryptophan ⇌ L-Glutamate + Indolepyruvate  (cytosol)
   Genes: KMAKEL_08250

2. L-Phenylalanine:2-oxoglutarate aminotransferase, EC 2.6.1.1, 2.6.1.57, 2.6.1.27
   2-Oxoglutarate + L-Phenylalanine ⇌ L-Glutamate + Phenylpyruvate  (cytosol)
   Genes: KMAKEL_08250

3. 5-Hydroxy-L-tryptophan:2-oxoglutarate aminotransferase, EC 2.6.1.1, 2.6.1.57, 2.6.1.27
   2-Oxoglutarate + 5-Hydroxy-L-tryptophan ⇌ L-Glutamate + 5-Hydroxyindolepyruvate  (cytosol)
   Genes: KMAKEL_08250

4. Phenyllactate:NAD+ oxidoreductase, EC 1.1.1.110, 1.1.1.222
   NAD + PLCT ⇌ H+ + NADH + Phenylpyruvate  (cytosol)
   Genes: KMAKEL_00295 or KMAKEL_08630

5. Phenyllactate:NADP+ oxidoreductase, EC 1.1.1.110, 1.1.1.222
   NADP + PLCT ⇌ H+ + NADPH + Phenylpyruvate  (cytosol)
   Genes: KMAKEL_00295 or KMAKEL_08630

6. Indolelactate:NAD+ oxidoreductase, EC 1.1.1.110, 1.1.1.222
   NAD + Indolelactate ⇌ H+ + NADH + Indolepyruvate  (cytosol)
   Genes: KMAKEL_00295

7. 4-hydroxyphenyllactate:NAD+ oxidoreductase, EC 1.1.1.110, 1.1.1.222
   NAD + HPL ⇌ H+ + NADH + p-hydroxyphenylpyruvate  (cytosol)
   Genes: KMAKEL_00295 or KMAKEL_08630

8. (R)-3-(4-hydroxyphenyl)lactate:NAD+ 2-oxidoreductase, EC 1.1.1.110, 1.1.1.222
   NAD + (R)-3-(4-Hydroxyphenyl)lactate ⇌ H+ + NADH + p-hydroxyphenylpyruvate  (cytosol)
   Genes: KMAKEL_00295

9. 4-Hydroxyphenyllactate:NADP+ oxidoreductase, EC 1.1.1.110, 1.1.1.222
   NADP + HPL ⇌ H+ + NADPH + p-hydroxyphenylpyruvate  (cytosol)
   Genes: KMAKEL_00295 or KMAKEL_08630

10. (R)-3-(4-hydroxyphenyl)lactate:NADP+ 2-oxidoreductase, EC 1.1.1.110, 1.1.1.222
   NADP + (R)-3-(4-Hydroxyphenyl)lactate ⇌ H+ + NADPH + p-hydroxyphenylpyruvate  (cytosol)
   Genes: KMAKEL_00295

Subsystem: L-phenylalanine degradation VI (Stickland reaction)